Pathway: Methane metabolism - Bordetella bronchiseptica 253
KEGG pathway bbh00680
Organism: Bordetella bronchiseptica 253 (Prokaryotes > Bacteria > Betaproteobacteria > Bordetella)
Genes are placed on KEGG's reference pathway by orthology. The organism may not use every step.
Class: Metabolism > Energy metabolism

Methane is metabolized principally by methanotrophs and methanogens in the global carbon cycle. Methanotrophs consume methane as the only source of carbon, while methanogens produce methane as a metabolic byproduct. Methylotrophs, which are microorganisms that can obtain energy for growth by oxidizing one-carbon compounds, such as methanol and methane, are situated between methanotrophs and methanogens. Methanogens can obtain energy for growth by converting a limited number of substrates to methane under anaerobic conditions. Three types of methanogenic pathways are known: CO2 to methane, methanol to methane, and acetate to methane. Methanogens use 2-mercaptoethanesulfonate (CoM; coenzyme M) as the terminal methyl carrier in methanogenesis and have four enzymes for CoM biosynthesis. Coenzyme B-Coenzyme M heterodisulfide reductase (Hdr), requiring for the final reaction steps of methanogenic pathway, is divided into two types: cytoplasmic HdrABC in most methanogens and membrane-bound HdrED in Methanosarcina species. In methanotrophs and methyltrophs methane is oxidized to form formaldehyde, which is at the diverging point for further oxidation to CO2 for energy source and assimilation for biosynthesis. There are three pathways that convert formaldehyde to C2 or C3 compounds: serine pathway, ribulose monophosphate pathway, and xylulose monophosphate pathway. The first two pathways are found in prokaryotes and the third is found in yeast. As a special case of methylotrophs, various amines can be used as carbon sources in trimethylamine metabolism.

Serine biosynthesis, glycerate-3P => serine (module M00020, complete in this genome):
1. 3-Phospho-D-glycerate => 3-Phosphonooxypyruvate. 3-Phospho-D-glycerate + NAD+ <=> 3-Phosphonooxypyruvate + NADH + H+ (R01513, EC 1.1.1.95). Catalysed by D-3-phosphoglycerate dehydrogenase / 2-oxoglutarate reductase: BN112_1931, BN112_3691, serA (BN112_3948).
2. 3-Phosphonooxypyruvate => O-Phospho-L-serine. O-Phospho-L-serine + 2-Oxoglutarate <=> 3-Phosphonooxypyruvate + L-Glutamate (R04173, EC 2.6.1.52). Catalysed by phosphoserine aminotransferase: serC (BN112_1276).
3. O-Phospho-L-serine => L-Serine. O-Phospho-L-serine + H2O <=> L-Serine + Orthophosphate (R00582, EC 3.1.3.3). Catalysed by phosphoserine phosphatase: serB (BN112_4596).

Formaldehyde assimilation, serine pathway (module M00346, partly present):
1. Glycine => L-Serine. 5,10-Methylenetetrahydrofolate + Glycine + H2O <=> Tetrahydrofolate + L-Serine (R00945, EC 2.1.2.1). Catalysed by glycine hydroxymethyltransferase: glyA (BN112_2727), glyA (BN112_4074).
2. L-Serine => Hydroxypyruvate. L-Serine + Glyoxylate <=> Hydroxypyruvate + Glycine (R00588, EC 2.6.1.45). Catalysed by alanine-glyoxylate transaminase / serine-glyoxylate transaminase / serine-pyruvate transaminase: BN112_3752.
3. Hydroxypyruvate => D-Glycerate. Reaction R01388. No gene is listed for this step.
4. D-Glycerate => 2-Phospho-D-glycerate. Reaction R08572. No gene is listed for this step.
5. 2-Phospho-D-glycerate <=> Phosphoenolpyruvate. 2-Phospho-D-glycerate <=> Phosphoenolpyruvate + H2O (R00658, EC 4.2.1.11). Catalysed by enolase 1/2/3: eno (BN112_4712).
6. Phosphoenolpyruvate => Oxaloacetate. Orthophosphate + Oxaloacetate <=> H2O + Phosphoenolpyruvate + CO2 (R00345, EC 4.1.1.31). Catalysed by phosphoenolpyruvate carboxylase: ppc (BN112_2993).
7. Oxaloacetate => (S)-Malate. (S)-Malate + NAD+ <=> Oxaloacetate + NADH + H+ (R00342, EC 1.1.1.37). Catalysed by malate dehydrogenase: mdH (BN112_4732).
8. (S)-Malate => L-Malyl-CoA. Reaction R01256. No gene is listed for this step.
9. L-Malyl-CoA => Glyoxylate. Reaction R00473. No gene is listed for this step.
10. Glyoxylate => Glycine. Reaction R00588 (BN112_3752), as in step 2 of module M00346.

Formaldehyde assimilation, xylulose monophosphate pathway (module M00344, partly present):
1. Formaldehyde => Glycerone. Reaction R01440. No gene is listed for this step.
2. Glycerone => Glycerone phosphate. Reaction R01011. No gene is listed for this step.
3. Glycerone phosphate <=> D-Fructose 1,6-bisphosphate. D-Fructose 1,6-bisphosphate <=> Glycerone phosphate + D-Glyceraldehyde 3-phosphate (R01068, EC 4.1.2.13). Catalysed by fructose-bisphosphate aldolase, class II: cbbA (BN112_2051).
4. D-Fructose 1,6-bisphosphate => D-Fructose 6-phosphate. D-Fructose 1,6-bisphosphate + H2O <=> D-Fructose 6-phosphate + Orthophosphate (R00762, EC 3.1.3.11). Catalysed by fructose-1,6-bisphosphatase I: fbp (BN112_1586).

Further reactions:
* Acetate <=> Acetyl phosphate. ATP + Acetate <=> ADP + Acetyl phosphate (R00315, EC 2.7.2.1). Catalysed by acetate kinase: ackA (BN112_2075).
* Acetyl phosphate <=> Acetyl-CoA. Acetyl-CoA + Orthophosphate <=> CoA + Acetyl phosphate (R00230, EC 2.3.1.8). Catalysed by phosphate acetyltransferase: BN112_2074.
* Acetate <=> Acetyl-CoA. ATP + Acetate + CoA <=> AMP + Diphosphate + Acetyl-CoA (R00235, EC 6.2.1.1). Catalysed by acetyl-CoA synthetase: BN112_2824, BN112_2301, BN112_4690, BN112_4721.
* (2R)-3-Sulfolactate => 3-Sulfopyruvate. (2R)-3-Sulfolactate + NAD+ <=> 3-Sulfopyruvate + NADH + H+ (R07136, EC 1.1.1.37). Catalysed by malate dehydrogenase: mdH.
* L-Serine => 5,10-Methylenetetrahydromethanopterin. L-Serine + 5,6,7,8-Tetrahydromethanopterin <=> 5,10-Methylenetetrahydromethanopterin + Glycine + H2O (R09099, EC 2.1.2.1). Catalysed by glycine hydroxymethyltransferase: glyA.
* 2-Phospho-D-glycerate <=> 3-Phospho-D-glycerate (R01518, EC 5.4.2.11). Catalysed by 2,3-bisphosphoglycerate-dependent phosphoglycerate mutase: gpmA (BN112_3119); 2,3-bisphosphoglycerate-dependent phosphoglycerate mutase: gpmB (BN112_2010).
* Formate => CO2. Formate + NAD+ <=> H+ + CO2 + NADH (R00519, EC 1.17.1.9). Catalysed by formate dehydrogenase: BN112_2057; formate dehydrogenase major subunit: fdsA (BN112_2138), fdhA (BN112_1396); formate dehydrogenase iron-sulfur subunit: fdhB (BN112_1395), fdsB (BN112_2137); formate dehydrogenase subunit delta: fdsD (BN112_2140); formate dehydrogenase subunit gamma: fdhC (BN112_1393), fdsG (BN112_2136).
* Pyruvate => Phosphoenolpyruvate. ATP + Pyruvate + H2O <=> AMP + Phosphoenolpyruvate + Orthophosphate (R00199, EC 2.7.9.2). Catalysed by pyruvate, water dikinase: ppsA (BN112_0438).
* S-(Hydroxymethyl)glutathione => S-Formylglutathione. S-(Hydroxymethyl)glutathione + NAD+ <=> S-Formylglutathione + NADH + H+ (R06983, EC 1.1.1.284). Catalysed by S-(hydroxymethyl)glutathione dehydrogenase / alcohol dehydrogenase: adhI (BN112_3592).
* S-Formylglutathione => Formate. S-Formylglutathione + H2O <=> Formate + Glutathione (R00527, EC 3.1.2.12). Catalysed by S-formylglutathione hydrolase: BN112_3593.
* N-Methyl-L-glutamate => Formaldehyde. N-Methyl-L-glutamate + Acceptor + H2O <=> L-Glutamate + Formaldehyde + Reduced acceptor (R00609, EC 1.5.99.5). Catalysed by methylglutamate dehydrogenase subunit A: soxB (BN112_4463); methylglutamate dehydrogenase subunit B: soxD (BN112_4464); methylglutamate dehydrogenase subunit C: soxA (BN112_4465); methylglutamate dehydrogenase subunit D: soxG (BN112_4466).

Compounds on the reference map, across all species:
CO2; Pyruvate; Acetyl-CoA; Acetate; Oxaloacetate; Glycine; Glyoxylate; Formate; L-Serine; Formaldehyde; Phosphoenolpyruvate; L-Tyrosine; D-Fructose 6-phosphate; Tetrahydrofolate; Glycerone phosphate; D-Glyceraldehyde 3-phosphate; Methanol; 5,10-Methylenetetrahydrofolate; (S)-Malate; Hydroxypyruvate; Glycerone; 3-Phospho-D-glycerate; D-Ribulose 5-phosphate; Methylamine; Acetyl phosphate; D-Xylulose 5-phosphate; CO; D-Glycerate; 2-Oxoadipate; D-Fructose 1,6-bisphosphate; Tyramine; Dimethylamine; Trimethylamine; Sulfoacetaldehyde; 2-Phospho-D-glycerate; Methanofuran; Coenzyme F420; Formylmethanofuran; O-Phospho-L-serine; S-Formylglutathione; N-Methyl-L-glutamate; Reduced coenzyme F420; Trimethylamine N-oxide; 5,6,7,8-Tetrahydromethanopterin; 5-Formyl-5,6,7,8-tetrahydromethanopterin; Methane; 3-Phosphonooxypyruvate; Coenzyme M; 2-(Methylthio)ethanesulfonate; 5,10-Methenyltetrahydromethanopterin; L-Malyl-CoA; 5,10-Methylenetetrahydromethanopterin; 5-Methyl-5,6,7,8-tetrahydromethanopterin; Coenzyme B; 5-Amino-6-(1-D-ribitylamino)uracil; Coenzyme M 7-mercaptoheptanoylthreonine-phosphate heterodisulfide; 3-Sulfopyruvate; D-arabino-Hex-3-ulose 6-phosphate; (2R)-O-Phospho-3-sulfolactate; (2R)-3-Sulfolactate; S-(Hydroxymethyl)glutathione; (R)-(Homo)2-citrate; 2-Oxopimelate; 2-Oxosuberate; 7-Oxoheptanoic acid; 7-Mercaptoheptanoic acid; 7-Mercaptoheptanoylthreonine; (-)-threo-Iso(homo)2-citrate; (R)-(Homo)3-citrate; (-)-threo-Iso(homo)3-citrate; 5-Methyl-H4SPT; Tetrahydrosarcinapterin; Coenzyme F420-3; Coenzyme F420-1; Coenzyme F420-0; 7,8-Didemethyl-8-hydroxy-5-deazariboflavin; (2S)-Lactyl-2-diphospho-5'-guanosine; (2S)-2-Phospholactate; cis-(Homo)2-aconitate; cis-(Homo)3-aconitate; gamma-Glutamyltyramine; (5-Formylfuran-3-yl)methyl phosphate; [5-(Aminomethyl)furan-3-yl]methyl phosphate; [5-(Aminomethyl)furan-3-yl]methyl diphosphate; (4-{4-[2-(gamma-L-Glutamylamino)ethyl]phenoxymethyl}furan-2-yl)methanamine; 5-Amino-5-(4-hydroxybenzyl)-6-(D-ribitylimino)-5,6-dihydrouracil; Dehydro coenzyme F420-0; Enolpyruvoyl-2-diphospho-5'-guanosine

Modules complete in this genome:
* Serine biosynthesis, glycerate-3P => serine (M00020)

Related pathways:
* Glycolysis / Gluconeogenesis; Pentose phosphate pathway; Glycine, serine and threonine metabolism; Lysine biosynthesis; Glyoxylate and dicarboxylate metabolism; Riboflavin metabolism; Folate biosynthesis; Nitrogen metabolism; Sulfur metabolism
